One subsystem of Salmonella typhimurium LT2 (ModelSEED/ProjectNotebooks), a genome-scale metabolic model of Salmonella enterica subsp. enterica serovar Typhimurium str. LT2: 65 reactions and 44 genes.
The model file names no subsystems; reactions are grouped by the subsystem or pathway that their identifiers have in BiGG, VMH, KEGG or MetaCyc, so a group may be only a fragment of its pathway.

reaction | equation | compartment | EC | gene rule | PMID
5-Methylcytosine aminohydrolase | 5-Methylcytosine + H2O + H+ → NH3 + Thymine | cytosol | 3.5.4.1 | peg_3220 | -
Thymidine:orthophosphate deoxyribosyltransferase | Thymidine + Phosphate + H+ ⇌ deoxyribose-1-phosphate + Thymine | cytosol | 2.4.2.2, 2.4.2.4 | peg_4393 | -
deoxyuridine:orthophosphate 2-deoxy-D-ribosyltransferase | Phosphate + Deoxyuridine + H+ ⇌ Uracil + deoxyribose-1-phosphate | cytosol | 2.4.2.1, 2.4.2.23, 2.4.2.3 | peg_4395 | -
Uridine:orthophosphate ribosyltransferase | Phosphate + Uridine + H+ ⇌ Uracil + Ribose 1-phosphate | cytosol | 2.4.2.2, 2.4.2.3 | peg_3827 | -
UMP:pyrophosphate phosphoribosyltransferase | Uracil + PRPP → UMP + PPi | cytosol | 2.4.2.9 | peg_2414 | -
ATP:nucleoside-phosphate phosphotransferase | UMP + ATP ⇌ UDP + ADP | cytosol | 2.7.4.14, 2.7.4.22, 2.7.4.4 | peg_216 | -
dGTP:uridine 5'-phosphotransferase | dGTP + Uridine ⇌ UMP + dGDP | cytosol | 2.7.1.48 | peg_2047 | -
GTP:uridine 5'-phosphotransferase | GTP + Uridine ⇌ UMP + GDP | cytosol | 2.7.1.48 | peg_2047 | -
UTP:uridine 5'-phosphotransferase | UTP + Uridine ⇌ UMP + UDP | cytosol | 2.7.1.48 | peg_2047 | -
ITP:uridine 5'-phosphotransferase | Uridine + ITP ⇌ UMP + IDP | cytosol | 2.7.1.48 | peg_2047 | -
ITP:cytidine 5'-phosphotransferase | Cytidine + ITP ⇌ CMP + IDP | cytosol | 2.7.1.48 | peg_945 | -
Uridine 5'-monophosphate phosphohydrolase | H2O + UMP → Phosphate + Uridine + H+ | cytosol | 3.1.3.5 | peg_34 or peg_3958 or peg_479 | -
ATP:uridine 5'-phosphotransferase | ATP + Uridine ⇌ UMP + ADP | cytosol | 2.7.1.48 | peg_2047 | -
dCTP:uridine 5'-phosphotransferase | Uridine + dCTP ⇌ UMP + dCDP | cytosol | 2.7.1.48 | peg_2047 | -
dUTP:uridine 5'-phosphotransferase | dUTP + Uridine ⇌ UMP + dUDP | cytosol | 2.7.1.48 | peg_2047 | -
dTTP:uridine 5'-phosphotransferase | TTP + Uridine ⇌ UMP + dTDP | cytosol | 2.7.1.48 | peg_2047 | -
dATP:uridine 5'-phosphotransferase | dATP + Uridine ⇌ UMP + dADP | cytosol | 2.7.1.48 | peg_2047 | -
dATP:cytidine 5'-phosphotransferase | dATP + Cytidine ⇌ CMP + dADP | cytosol | 2.7.1.48 | peg_2047 | -
ATP:dTMP phosphotransferase | dTMP + ATP ⇌ dTDP + ADP | cytosol | 2.7.4.12, 2.7.4.13, 2.7.4.9 | peg_1161 | -
ATP:nucleoside-diphosphate phosphatransferase | dTDP + ATP ⇌ TTP + ADP | cytosol | 2.7.4.6 | peg_2440 | -
dTTP:cytidine 5'-phosphotransferase | TTP + Cytidine ⇌ CMP + dTDP | cytosol | 2.7.1.48 | peg_2047 | -
dUTP:cytidine 5'-phosphotransferase | Cytidine + dUTP ⇌ CMP + dUDP | cytosol | 2.7.1.48 | peg_2047 | -
ATP:nucleoside-diphosphate phosphatransferase | dUDP + ATP ⇌ dUTP + ADP | cytosol | 2.7.4.6 | peg_2440 | -
dUTP nucleotidohydrolase | H2O + dUTP → dUMP + PPi | cytosol | 3.6.1.19, 3.6.1.23 | peg_2850 or peg_3607 | -
5,10-Methylenetetrahydrofolate:dUMP C-methyltransferase | dUMP + 5-10-Methylenetetrahydrofolate → Dihydrofolate + dTMP | cytosol | 2.1.1.45 | peg_2894 | -
ATP:thymidine 5'-phosphotransferase | Thymidine + ATP ⇌ dTMP + ADP | cytosol | 2.7.1.21 | peg_1694 | -
Thymidylate 5'-phosphohydrolase | H2O + dTMP → Thymidine + Phosphate + H+ | cytosol | 3.1.3.35, 3.1.3.5 | peg_34 or peg_3958 or peg_479 | -
5'-nucleotidase (dUMP) | H2O + dUMP → Phosphate + Deoxyuridine + H+ | cytosol | 3.1.3.5 | peg_34 or peg_2823 or peg_3958 or peg_4384 or peg_479 | -
ATP:deoxyuridine 5'-phosphotransferase | Deoxyuridine + ATP ⇌ dUMP + ADP | cytosol | 2.7.1.21 | peg_1694 | -
ATP:dTMP phosphotransferase | dUMP + ATP ⇌ dUDP + ADP | cytosol | 2.7.4.4, 2.7.4.9 | peg_216 | -
dCTP:cytidine 5'-phosphotransferase | Cytidine + dCTP ⇌ CMP + dCDP | cytosol | 2.7.1.48 | peg_2047 | -
ATP:nucleoside-diphosphate phosphatransferase | ATP + dCDP ⇌ ADP + dCTP | cytosol | 2.7.4.6 | peg_2440 | -
dCTP aminohydrolase | H2O + dCTP + H+ → NH3 + dUTP | cytosol | 3.5.4.13 | peg_2046 | -
ATP:CMP phosphotransferase | ATP + dCMP ⇌ dCDP + ADP | cytosol | 2.7.4.14, 2.7.4.25 | peg_945 | -
dGTP:cytidine 5'-phosphotransferase | Cytidine + dGTP ⇌ CMP + dGDP | cytosol | 2.7.1.48 | peg_2047 | -
Uracil hydro-lyase (adding D-ribose 5-phosphate) | Uracil + ribose-5-phosphate ⇌ H2O + Pseudouridine 5'-phosphate | cytosol | 3.2.-.-, 4.2.1.70 | peg_2572 or peg_94 or peg_3173 or peg_1148 or peg_1665 or peg_2291 | -
ATP:nucleoside-diphosphate phosphatransferase | UDP + ATP ⇌ UTP + ADP | cytosol | 2.7.4.6 | peg_2440 | -
Ribonucleotide reductase: UTP | UTP + trdrd → H2O + trdox + dUTP | cytosol | 1.17.4.2 | peg_4281 | -
TRDR | NADPH + trdox + H+ ⇌ trdrd + NADP | cytosol | 1.6.4.5, 1.8.1.9 | peg_924 | -
Ribonucleotide reductase: CTP | trdrd + CTP → H2O + trdox + dCTP | cytosol | 1.17.4.2 | peg_4281 | -
2'-Deoxyuridine 5'-diphosphate:oxidized-thioredoxin | UDP + trdrd → H2O + dUDP + trdox | cytosol | 1.17.4.1 | peg_2709 or peg_2201 or peg_2200 or peg_2711 or peg_2710 | -
2'-Deoxycytidine diphosphate:oxidized-thioredoxin 2'-oxidoreductase | trdrd + CDP → H2O + trdox + dCDP | cytosol | 1.17.4.1 | peg_2709 or peg_2201 or peg_2200 or peg_2711 or peg_2710 | -
UTP:ammonia ligase(ADP-forming) | NH3 + UTP + ATP ⇌ Phosphate + CTP + ADP + 2 H+ | cytosol | 6.3.4.2 | peg_2849 | -
CTP aminohydrolase | H2O + CTP + H+ → NH3 + UTP | cytosol | 3.5.4.13 | peg_2046 | -
UTP:ammonia ligase(ADP-forming) | H2O + UTP + ATP + L-Glutamine → L-Glutamate + Phosphate + CTP + ADP + 2 H+ | cytosol | 6.3.4.2 | peg_2849 | -
ATP:nucleoside-diphosphate phosphatransferase | CDP + ATP ⇌ CTP + ADP | cytosol | 2.7.4.6 | peg_2440 | -
Uridine triphosphate pyrophosphohydrolase | H2O + UTP → UMP + PPi | cytosol | 3.6.1.19, 3.6.1.8 | peg_2850 | -
UTP:cytidine 5'-phosphotransferase | UTP + Cytidine ⇌ CMP + UDP | cytosol | 2.7.1.48 | peg_2047 | -
2',3'-Cyclic CMP 3'-nucleotidohydrolase | H2O + 2',3'-Cyclic CMP → 3'-CMP | cytosol | 3.1.4.16 | peg_4237 | -
(S)-Dihydroorotate amidohydrolase | H2O + S-Dihydroorotate ⇌ N-Carbamoyl-L-aspartate + H+ | cytosol | 3.5.2.3 | peg_1125 | -
Carbon-dioxide:L-glutamine amido-ligase (ADP-forming, | H2O + H2CO3 + 2 ATP + L-Glutamine → L-Glutamate + Phosphate + Carbamoylphosphate + 2 ADP + H+ | cytosol | 6.3.5.5 | peg_67 and peg_66 | -
Carbamoyl-phosphate:L-aspartate carbamoyltransferase | L-Aspartate + Carbamoylphosphate → Phosphate + N-Carbamoyl-L-aspartate + 2 H+ | cytosol | 2.1.3.2 | peg_4288 and peg_4289 | -
(S)-Dihydroorotate:oxygen oxidoreductase | O2 + S-Dihydroorotate → Orotate + H2O2 | cytosol | 1.3.3.1, 1.3.98.1 | peg_1025 | -
Orotidine-5'-phosphate:pyrophosphate phosphoribosyltransferase | Orotate + PRPP → Orotidylic acid + PPi | cytosol | 2.4.2.10 | peg_3609 | -
Orotidine-5'-phosphate carboxy-lyase | Orotidylic acid + H+ → UMP + CO2 | cytosol | 4.1.1.23 | peg_1653 | -
Cytosine aminohydrolase | Cytosine + H2O + H+ → NH3 + Uracil | cytosol | 3.5.4.1 | peg_3220 | -
2',3'-Cyclic UMP 3'-nucleotidohydrolase | H2O + 2',3'-Cyclic UMP → 3'-UMP | cytosol | 3.1.4.16 | peg_4237 | -
ATP:CMP phosphotransferase | CMP + ATP ⇌ CDP + ADP | cytosol | 2.7.4.14, 2.7.4.25 | peg_945 | -
Cytidine-5'-monophosphate phosphohydrolase | H2O + CMP → Phosphate + Cytidine + H+ | cytosol | 3.1.3.5, 3.1.3.91 | peg_34 or peg_3958 or peg_479 | -
Cytidine aminohydrolase | H2O + Cytidine + H+ → NH3 + Uridine | cytosol | 3.5.4.5 | peg_2108 | -
ATP:cytidine 5'-phosphotransferase | Cytidine + ATP ⇌ CMP + ADP | cytosol | 2.7.1.-, 2.7.1.213, 2.7.1.48 | peg_2047 | -
GTP:cytidine 5'-phosphotransferase | GTP + Cytidine ⇌ CMP + GDP | cytosol | 2.7.1.-, 2.7.1.48 | peg_2047 | -
2'-Deoxycytidine 5'-monophosphate phosphohydrolase | H2O + dCMP → Deoxycytidine + Phosphate + H+ | cytosol | 3.1.3.-, 3.1.3.5 | peg_34 or peg_3958 or peg_479 | -
Deoxycytidine aminohydrolase | H2O + Deoxycytidine + H+ → NH3 + Deoxyuridine | cytosol | 3.5.4.14, 3.5.4.5 | peg_2108 | -
UDPglucose pyrophosphohydrolase | H2O + UDP-glucose → UMP + Glucose-1-phosphate | cytosol | 3.6.1.45, 3.6.1.8, 3.6.1.9 | peg_479 | -

Genes: peg_2108, peg_3220, peg_4288, peg_4289, peg_2440, peg_216, peg_4237, peg_1125, peg_924, peg_2047, peg_4281, peg_2849, peg_67, peg_66, peg_2046, peg_3609, peg_1025, peg_3827, peg_2850, peg_4395, peg_2414, peg_1653, peg_34, peg_3958, peg_479, peg_945, peg_2709, peg_2201, peg_2200, peg_2711, peg_2710, peg_2572, peg_94, peg_3173, peg_1148, peg_1665, peg_2291, peg_2894, peg_2823, peg_4384, peg_1161, peg_1694, peg_3607, peg_4393

Subsystem: Pyrimidine metabolism